Caprolactam degradation in Alcanivorax dieselolei (strain DSM 16502 / CGMCC 1.3690 / B-5)
Subsystem of Path2Models BMID000000142444, a genome-scale metabolic model of Alcanivorax dieselolei (strain DSM 16502 / CGMCC 1.3690 / B-5). It holds 4 reactions and 7 genes.
The model assigns no subsystems; reactions are grouped by the KEGG pathway of their KEGG reaction, so a group may be only a fragment of its pathway. Arrows are two-way because the pipeline did not curate directions.

1. (S)-3-hydroxyacyl-CoA:NAD+ oxidoreductase (MNXR60328_i), EC 1.1.1.157, 1.1.1.35
   H(+) + NADH(2-) + 3-oxoadipyl-CoA(5-) ⇌ 3-hydroxyadipyl-CoA + NAD(+)  (intracellular)
   Genes: B5T_01517 or B5T_02905
   KEGG R06941

2. (3S)-3-hydroxyacyl-CoA hydro-lyase (MNXR60329_i), EC 4.2.1.17
   H2O + 2,3-didehydroadipoyl-CoA ⇌ 3-hydroxyadipyl-CoA  (intracellular)
   Genes: B5T_01392 or B5T_03131 or B5T_01517 or B5T_02905
   KEGG R06942

3. R06943 (MNXR60330_i), EC 1.3.99.-
   FAD + cis-3,4-dehydroadipyl-CoA ⇌ FADH2 + 2,3-didehydroadipoyl-CoA  (intracellular)
   Genes: B5T_00403 or B5T_02024
   KEGG R06943

4. epsilon-Caprolactone lactonohydrolase (MNXR15422_i), EC 3.1.1.-, 3.1.1.17
   H2O + hexano-6-lactone ⇌ H(+) + 6-hydroxyhexanoate  (intracellular)
   Genes: B5T_01627
   KEGG R03751

Genes: B5T_01392, B5T_03131, B5T_01517, B5T_02905, B5T_00403, B5T_02024, B5T_01627